Nucleotide sugar metabolism in Salmonella enterica subsp enterica serovar Enteritidis str 648904 3 6
Subsystem of AGORA2 Salmonella enterica subsp enterica serovar Enteritidis str 648904 3 6, a genome-scale metabolic model of Salmonella enterica subsp enterica serovar Enteritidis str 648904 3 6, version 2.01. It holds 6 reactions and 16 genes.

1. GTP:alpha-D-glucose-1-phosphate guanylyltransferase (AGPGT)
   D-Glucose 1-phosphate + GTP + H+ → GDP-glucose + Diphosphate  (cytosol)
   Genes: SEEE0436_RS27330 or WP_000011576.1

2. CDP-3,6-dideoxy-D-glucose 2-epimerase (DDOGE)
   CDP-3,6-dideoxy-D-glucose ⇌ CDP-3,6-dideoxy-D-mannose  (cytosol)
   Genes: SEEE0436_RS27790 or WP_000866685.1

3. ADP:glucose-1-phosphate adenylyltransferase (G1PAT)
   ADP + D-Glucose 1-phosphate + H+ ⇌ ADP alpha-D-glucoside(2-) + phosphate  (cytosol)
   Genes: WP_001092251.1

4. Glucose-1-Phosphate Thymidylyltransferase (G1PTT), EC 2.7.7.24
   dTTP + D-Glucose 1-phosphate + H+ → dTDP-glucose(2-) + Diphosphate  (cytosol)
   Genes: SEEE0436_RS39190 or WP_000676080.1 or WP_000857535.1 or SEEE0436_RS27805
   MetaNetX MNXR69063

5. DTDPglucose 4, 6-Dehydratase (TDPGDH), EC 4.2.1.46
   dTDP-glucose(2-) → dTDP-4-dehydro-6-deoxy-alpha-D-glucose(2-) + H2O  (cytosol)
   Genes: WP_000822143.1 or SEEE0436_RS27800 or SEEE0436_RS39180 or WP_000697848.1 or SEEE0436_RS28600
   MetaNetX MNXR5009

6. ATP:D-ribose-5-phosphate 1-phosphotransferase (R5PPT)
   ATP + alpha-D-Ribose 5-phosphate ⇌ ADP + H+ + D-Ribose 1,5-bisphosphate  (cytosol)
   Genes: WP_000068095.1 or SEEE0436_RS26125